# Cardiolipin Biosynthesis CL(a-13:0/i-19:0/i-17:0/a-17:0) (SMP0047713, PW048619)

Organism: Homo sapiens
Category: Disease

## Description
Cardiolipin (CL) is an important component of the inner mitochondrial membrane where it constitutes about 20% of the total lipid composition. It is essential for the optimal function of numerous enzymes that are involved in mitochondrial energy metabolism. (Wikipedia) Cardiolipin biosynthesis occurs mainly in the mitochondria, but there also exists an alternative synthesis route for CDP-diacylglycerol that takes place in the endoplasmic reticulum. This second route may supplement this pathway. All membrane-localized enzymes are coloured dark green in the image. First, dihydroxyacetone phosphate (or glycerone phosphate) from glycolysis is used by the cytosolic enzyme glycerol-3-phosphate dehydrogenase [NAD(+)] to synthesize sn-glycerol 3-phosphate. Second, the mitochondrial outer membrane enzyme glycerol-3-phosphate acyltransferase esterifies an acyl-group to the sn-1 position of sn-glycerol 3-phosphate to form 1-acyl-sn-glycerol 3-phosphate (lysophosphatidic acid or LPA). Third, the enzyme 1-acyl-sn-glycerol-3-phosphate acyltransferase converts LPA into phosphatidic acid (PA or 1,2-diacyl-sn-glycerol 3-phosphate) by esterifying an acyl-group to the sn-2 position of the glycerol backbone. PA is then transferred to the inner mitochondrial membrane to continue cardiolipin synthesis. Fourth, magnesium-dependent phosphatidate cytidylyltransferase catalyzes the conversion of PA into CDP-diacylglycerol. Fifth, CDP-diacylglycerol--glycerol-3-phosphate 3-phosphatidyltransferase synthesizes phosphatidylglycerophosphate (PGP). Sixth, phosphatidylglycerophosphatase and protein-tyrosine phosphatase dephosphorylates PGP to form phosphatidylglycerol (PG). Last, cardiolipin synthase catalyzes the synthesis of cardiolipin by transferring a phosphatidyl group from a second CDP-diacylglycerol to PG. It requires a divalent metal cation cofactor. Newly synthesized cardiolipins undergo remodeling, a process carried out by the enzyme tafazzin. A mutated tafazzin gene disrupts this post-synthetic remodeling and causes Barth syndrome (BTHS), an X-linked human disease (PMID: 16973164). BTHS patients seem to lack acyl specificity and consequently, many potential cardiolipin species can exist (PMID: 16226238).

## Proteins
Phosphatidate cytidylyltransferase 2 (CDS2, O95674); Cardiolipin synthase (CRLS1, Q9UJA2); CDP-diacylglycerol--glycerol-3-phosphate 3-phosphatidyltransferase, mitochondrial (PGS1, Q32NB8); Glycerol-3-phosphate acyltransferase 1, mitochondrial (GPAM, Q9HCL2); Glycerol-3-phosphate dehydrogenase [NAD(+)], cytoplasmic (GPD1, P21695); Phosphatidylglycerophosphatase and protein-tyrosine phosphatase 1 (PTPMT1, Q8WUK0); 1-acyl-sn-glycerol-3-phosphate acyltransferase epsilon (AGPAT5, Q9NUQ2)

## Metabolites
Anteisotridecanoyl-CoA; CDP-DG(a-13:0/i-19:0); CDP-DG(i-17:0/a-17:0); CL(a-13:0/i-19:0/i-17:0/a-17:0); Coenzyme A; Cytidine monophosphate; Cytidine triphosphate; Dihydroxyacetone phosphate; Glycerol 3-phosphate; Hydrogen Ion; Isononadecanoyl-CoA; LPA(a-13:0/0:0); NAD; NADH; PA(a-13:0/i-19:0); PG(a-13:0/i-19:0); PGP(a-13:0/i-19:0); Phosphate; Pyrophosphate; Water

## Steps
1. NADH + Dihydroxyacetone phosphate + Hydrogen Ion => NAD + Glycerol 3-phosphate; enzyme: Glycerol-3-phosphate dehydrogenase [NAD(+)], cytoplasmic (GPD1)
2. Anteisotridecanoyl-CoA + Glycerol 3-phosphate => Coenzyme A + LPA(a-13:0/0:0); enzyme: Glycerol-3-phosphate acyltransferase 1, mitochondrial (GPAM)
3. LPA(a-13:0/0:0) + Isononadecanoyl-CoA => Coenzyme A + PA(a-13:0/i-19:0); enzyme: 1-acyl-sn-glycerol-3-phosphate acyltransferase epsilon (AGPAT5)
4. Cytidine triphosphate + PA(a-13:0/i-19:0) => CDP-DG(a-13:0/i-19:0) + Pyrophosphate; enzyme: Phosphatidate cytidylyltransferase 2 (CDS2); EC 2.7.7.41
5. CDP-DG(a-13:0/i-19:0) + Glycerol 3-phosphate => Cytidine monophosphate + PGP(a-13:0/i-19:0); enzyme: CDP-diacylglycerol--glycerol-3-phosphate 3-phosphatidyltransferase, mitochondrial (PGS1); EC 2.7.8.5
6. Water + PGP(a-13:0/i-19:0) => PG(a-13:0/i-19:0) + Phosphate; enzyme: Phosphatidylglycerophosphatase and protein-tyrosine phosphatase 1 (PTPMT1)
7. PG(a-13:0/i-19:0) + CDP-DG(i-17:0/a-17:0) => Cytidine monophosphate + CL(a-13:0/i-19:0/i-17:0/a-17:0); enzyme: Cardiolipin synthase (CRLS1)

## Linked pathways
Glycolysis via Dihydroxyacetone phosphate

## References
PMID 16678169, PMID 21173190, PMID 22409430, PMID 18238778, PMID 16460752, PMID 24549054, PMID 7772607, PMID 14702039, PMID 17974005